Glyoxylate and dicarboxylate metabolism in Bacteroides celer
Subsystem of 2025659.0 (lanl/friendlyNets), a genome-scale metabolic model of Bacteroides celer. It holds 6 reactions and 6 genes.
The model file names no subsystems; reactions are grouped by the subsystem or pathway that their identifiers have in BiGG, VMH, KEGG or MetaCyc, so a group may be only a fragment of its pathway.

reaction | equation | compartment | EC | gene rule | PMID
rxn00006_c0: hydrogen-peroxide:hydrogen-peroxide oxidoreductase | 2 H2O + O2 => 2 H2O2 | cytosol | 1.11.1.21, 1.11.1.6 | WP_099146368.1 | -
rxn00328_c0: 4-hydroxy-2-oxoglutarate glyoxylate-lyase (pyruvate-forming) | 4-Hydroxy-2-oxoglutarate <=> Pyruvate + Glyoxalate | cytosol | 4.1.3.16, 4.1.3.42 | WP_004300153.1 and WP_004300153.1 | -
rxn00324_c0: Glycolate:NADP+ oxidoreductase | Glycolate + NADP <=> Glyoxalate + NADPH + H+ | cytosol | 1.1.1.26, 1.1.1.79 | WP_099146087.1 or WP_099146087.1 | -
rxn00512_c0: Glycolate:NAD+ oxidoreductase | NAD + Glycolate <=> NADH + Glyoxalate + H+ | cytosol | 1.1.1.26, 1.1.1.29, 1.1.99.14 | WP_099146087.1 | -
rxn00691_c0: 10-Formyltetrahydrofolate amidohydrolase | H2O + 10-Formyltetrahydrofolate => Formate + H+ + Tetrahydrofolate | cytosol | 3.5.1.10 | WP_004297049.1 | -
rxn00980_c0: 2-Phosphoglycolate phosphohydrolase | 2-Phosphoglycolate + H2O => Phosphate + Glycolate | cytosol | 3.1.3.18 | WP_074559488.1 or WP_074558486.1 | -